1916232.0 (lanl/friendlyNets): Cysteine and methionine metabolism
Organism: Candidatus Gastranaerophilales bacterium HUM_20
11 reactions and 11 genes.
The model file names no subsystems; reactions are grouped by the subsystem or pathway that their identifiers have in BiGG, VMH, KEGG or MetaCyc, so a group may be only a fragment of its pathway.

reaction | equation | compartment | EC | gene rule | PMID
acetyl-CoA:L-serine O-acetyltransferase | Acetyl-CoA + L-Serine → CoA + O-Acetyl-L-serine | cytosol | 2.3.1.30 | DAB21756.1 | -
O3-acetyl-L-serine:L-homocysteine S-(2-amino-2-carboxyethyl)transferase | Homocysteine + O-Acetyl-L-serine → Acetate + H+ + (2R)-2-azaniumyl-4-{[(2R)-2-azaniumyl-2-carboxylatoethyl]sulfanyl}butanoate | cytosol | 2.5.1.134 | - | -
L-cystathionine L-homocysteine-lyase (deaminating; pyruvate-forming) | (2R)-2-azaniumyl-4-{[(2R)-2-azaniumyl-2-carboxylatoethyl]sulfanyl}butanoate + H2O → NH3 + Pyruvate + Homocysteine | cytosol | 4.4.1.8 | - | -
S-Adenosyl-L-homocysteine hydrolase | S-Adenosyl-homocysteine + H2O ⇌ Homocysteine + Adenosine | cytosol | 3.3.1.1 | DAB21387.1 | -
ATP:L-methionine S-adenosyltransferase | L-Methionine + H2O + ATP → S-Adenosyl-L-methionine + Phosphate + PPi + H+ | cytosol | 2.5.1.6 | DAB22747.1 | -
S-adenosyl-L-methionine carboxy-lyase [(5-deoxy-5-adenosyl)(3-aminopropyl)methylsulfonium-forming] | S-Adenosyl-L-methionine + H+ → CO2 + S-Adenosylmethioninamine | cytosol | 4.1.1.50 | DAB24434.1 | -
S-Adenosylmethioninamine:putrescine 3-aminopropyltransferase | S-Adenosylmethioninamine + Putrescine → Spermidine + H+ + 5-Methylthioadenosine | cytosol | 2.5.1.16 | DAB22091.1 | -
S-methyl-5'-thioadenosine:phosphate S-methyl-5-thio-alpha-D-ribosyl-transferase | 5-Methylthioadenosine + Phosphate ⇌ Adenine + methylthioribose-1-phosphate | cytosol | 2.4.2.28 | DAB21712.1 or DAB20063.1 | -
5-Methylthio-5-deoxy-D-ribose-1-phosphate ketol-isomerase | methylthioribose-1-phosphate ⇌ methylthioribulose-1-phosphate | cytosol | 5.3.1.23 | DAB19745.1 | -
L-Cysteine:2-oxoglutarate aminotransferase | 2-Oxoglutarate + L-Cysteine ⇌ Mercaptopyruvate + L-Glutamate | cytosol | 2.6.1.1, 2.6.1.3 | DAB22482.1 or DAB18619.1 | -
L-methionine:oxidized-thioredoxin S-oxidoreductase | H2O + L-Methionine + trdox ⇌ L-Methionine S-oxide + trdrd | cytosol | 1.8.4.13, 1.8.4.14 | DAB22959.1 | -